iJO1366_Atsumi2008 (zakandrewking/hindsight): Murein Biosynthesis
Organism: Escherichia coli str. K-12 substr. MG1655
15 reactions and 10 genes.

reaction | equation | compartment | EC | gene rule | PMID
MPTG: Murein polymerizing transglycosylase | 2 Undecaprenyl-diphospho-N-acetylmuramoyl-(N-acetylglucosamine)-L-ala-D-glu-meso-2,6-diaminopimeloyl-D-ala-D-ala [cytosol] => 2 Undecaprenyl diphosphate [cytosol] + Two linked disacharide pentapeptide murein units (uncrosslinked, middle of chain) [periplasm] + 2 H+ [cytosol] | several | - | (mrcA [b3396] and murJ [b1069]) or (mrcB [b0149] and murJ [b1069]) or (murJ [b1069] and pbpC [b2519]) | -
MCTP1App: Murein crosslinking transpeptidase 1A:(A2pm->D-ala) (periplasm) | Two linked disacharide pentapeptide murein units (uncrosslinked, middle of chain) => Two disacharide linked murein units, pentapeptide crosslinked tetrapeptide (A2pm->D-ala) (middle of chain) + D-Alanine | periplasm | - | ftsI [b0084] or mrdA [b0635] or mrcB [b0149] or mrcA [b3396] | -
MDDCP1pp: Murein D,D-carboxypeptidase (murein5px4p) (periplasm) | H2O + Two disacharide linked murein units, pentapeptide crosslinked tetrapeptide (A2pm->D-ala) (middle of chain) => Two disacharide linked murein units, tetrapeptide corsslinked tetrapeptide (A2pm->D-ala) (middle of chain) + D-Alanine | periplasm | 3.4.16.4 | dacA [b0632] or dacB [b3182] or dacC [b0839] or dacD [b2010] | -
MLDCP1App: Murein L,D-carboxypeptidase (murein5px4p) (periplasm) | Two disacharide linked murein units, pentapeptide crosslinked tetrapeptide (A2pm->D-ala) (middle of chain) + H2O => Two disacharide linked murein units, tripeptide crosslinked tetrapeptide (A2pm->D-ala) (middle of chain) + D-Alanyl-D-alanine | periplasm | 3.4.17.13 | - | -
MCTP1Bpp: Murein crosslinking transpeptidase 1B:(A2pm->A2pm) (periplasm) | Two linked disacharide pentapeptide murein units (uncrosslinked, middle of chain) => Two disacharide linked murein units, pentapeptide corsslinked tripeptide (A2pm->A2pm) (middle of chain) + D-Alanyl-D-alanine | periplasm | - | mrcB [b0149] or mrcA [b3396] | -
MLDCP3App: Murein L,D-carboxypeptidase (murein5px3p) (periplasm) | H2O + Two disacharide linked murein units, pentapeptide corsslinked tripeptide (A2pm->A2pm) (middle of chain) => Two disacharide linked murein units, tripeptide crosslinked tripeptide (A2pm->A2pm) (middle of chain) + D-Alanyl-D-alanine | periplasm | 3.4.17.13 | - | -
MDDCP3pp: Murein D,D-carboxypeptidase (murein5p5p) (periplasm) | H2O + Two linked disacharide pentapeptide murein units (uncrosslinked, middle of chain) => Two linked disacharide pentapeptide and tetrapeptide murein units (uncrosslinked, middle of chain) + D-Alanine | periplasm | 3.4.16.4 | dacA [b0632] or dacB [b3182] or dacC [b0839] or dacD [b2010] | -
MDDCP4pp: Murein D,D-carboxypeptidase (murein5p4p) (periplasm) | H2O + Two linked disacharide pentapeptide and tetrapeptide murein units (uncrosslinked, middle of chain) => Two linked disacharide tetrapeptide murein units (uncrosslinked, middle of chain) + D-Alanine | periplasm | 3.4.16.4 | dacA [b0632] or dacB [b3182] or dacC [b0839] or dacD [b2010] | -
MLDCP1Bpp: Murein L,D-carboxypeptidase (murein4p4p) (periplasm) | H2O + Two linked disacharide tetrapeptide murein units (uncrosslinked, middle of chain) => Two linked disacharide tetrapeptide and tripeptide murein units (uncrosslinked, middle of chain) + D-Alanine | periplasm | 3.4.17.13 | - | -
MLDCP2Bpp: Murein L,D-carboxypeptidase (murein4p3p) (periplasm) | H2O + Two linked disacharide tetrapeptide and tripeptide murein units (uncrosslinked, middle of chain) => Two linked disacharide tripeptide murein units (uncrosslinked, middle of chain) + D-Alanine | periplasm | 3.4.17.13 | - | -
MLDCP2App: Murein L,D-carboxypeptidase (murein5p5p) (periplasm) | Two linked disacharide pentapeptide murein units (uncrosslinked, middle of chain) + H2O => Two linked disacharide pentapeptide and tripeptide murein units (uncrosslinked, middle of chain) + D-Alanyl-D-alanine | periplasm | 3.4.17.13 | - | -
MDDCP5pp: Murein D,D-carboxypeptidase (murein5p3p) (periplasm) | H2O + Two linked disacharide pentapeptide and tripeptide murein units (uncrosslinked, middle of chain) => Two linked disacharide tetrapeptide and tripeptide murein units (uncrosslinked, middle of chain) + D-Alanine | periplasm | 3.4.16.4 | dacA [b0632] or dacB [b3182] or dacC [b0839] or dacD [b2010] | -
MPTG2: Murein polymerizing transglycosylase 2 (three linked units) | Two linked disacharide pentapeptide murein units (uncrosslinked, middle of chain) [periplasm] + Undecaprenyl-diphospho-N-acetylmuramoyl-(N-acetylglucosamine)-L-ala-D-glu-meso-2,6-diaminopimeloyl-D-ala-D-ala [cytosol] => Undecaprenyl diphosphate [cytosol] + Three linked disacharide pentapeptide murein units (uncrosslinked, middle of chain) [periplasm] + H+ [cytosol] | several | - | (mrcA [b3396] and murJ [b1069]) or (mrcB [b0149] and murJ [b1069]) or (murJ [b1069] and pbpC [b2519]) | -
MCTP2App: Murein crosslinking transpeptidase 1A:(A2pm->D-ala) (periplasm) | Three linked disacharide pentapeptide murein units (uncrosslinked, middle of chain) => Three disacharide linked murein units (pentapeptide crosslinked tetrapeptide (A2pm->D-ala) tetrapeptide corsslinked tetrapeptide (A2pm->D-ala)) (middle of chain) + 2 D-Alanine | periplasm | - | ftsI [b0084] or mrdA [b0635] or mrcA [b3396] or mrcB [b0149] | -
MDDCP2pp: Murein D,D-carboxypeptidase (murein5px4px4p) (periplasm) | H2O + Three disacharide linked murein units (pentapeptide crosslinked tetrapeptide (A2pm->D-ala) tetrapeptide corsslinked tetrapeptide (A2pm->D-ala)) (middle of chain) => Three disacharide linked murein units (tetrapeptide crosslinked tetrapeptide (A2pm->D-ala) & tetrapeptide corsslinked tetrapeptide (A2pm->D-ala)) (middle of chain) + D-Alanine | periplasm | 3.4.16.4 | dacA [b0632] or dacB [b3182] or dacC [b0839] or dacD [b2010] | -

Genes: ftsI, mrdA, mrcB, mrcA, dacA, dacB, dacC, dacD, murJ, pbpC